KBase model GCF_000550765.1: Carbon fixation in photosynthetic organisms
Organism: Komagataeibacter xylinus E25
3 reactions and 6 genes.
The model file names no subsystems; reactions are grouped by the subsystem or pathway that their identifiers have in BiGG, VMH, KEGG or MetaCyc, so a group may be only a fragment of its pathway.

1. Sedoheptulose 1,7-bisphosphate D-glyceraldehyde-3-phosphate-lyase, EC 4.1.2.-, 4.1.2.13
   Sedoheptulose 1,7-bisphosphate <-> Glycerone-phosphate + D-Erythrose4-phosphate  (cytosol)
   Genes: H845_RS06000 or H845_RS06845
   KEGG R01829

2. D-Fructose 6-phosphate:D-glyceraldehyde-3-phosphate glycolaldehyde transferase, EC 2.2.1.1
   D-fructose-6-phosphate + Glyceraldehyde3-phosphate <-> D-Xylulose5-phosphate + D-Erythrose4-phosphate  (cytosol)
   Genes: H845_RS14155 and H845_RS12525 and H845_RS03835
   KEGG R01067

3. D-fructose-6-phosphate D-erythrose-4-phosphate-lyase (adding phosphate; acetyl-phosphate-forming), EC 4.1.2.22
   Phosphate + D-fructose-6-phosphate -> H2O + Acetylphosphate + D-Erythrose4-phosphate  (cytosol)
   Genes: H845_RS00010
   KEGG R00761

Genes: H845_RS06000, H845_RS06845, H845_RS00010, H845_RS14155, H845_RS12525, H845_RS03835